model_Tgondii_sampler (BioSystemsUM/merlinv4_paper): Sulfur metabolism
Organism: Toxoplasma gondii ME49
6 reactions and 7 genes.

1. L-Homocysteine + H2O <=> Hydrogen sulfide + Ammonia + 2-Oxobutanoate, EC 4.4.1.2
   H2O + L-Homocysteine <-> 2-Oxobutanoate + Ammonia + Hydrogen sulfide  (inside)
   Genes: TGME49_312930

2. O-Acetyl-L-serine + Hydrogen sulfide <=> L-Cysteine + Acetate, EC 2.5.1.65, 2.5.1.47
   Hydrogen sulfide + O-Acetyl-L-serine <-> Acetate + L-Cysteine  (inside)
   Genes: TGME49_259180 or TGME49_312930 or TGME49_278910

3. 3'-Phosphoadenylyl sulfate + H2O <=> Adenylyl sulfate + Orthophosphate, EC 3.1.3.7
   H2O + 3'-Phosphoadenylyl sulfate <-> Orthophosphate + Adenylyl sulfate  (inside)
   Genes: TGME49_223672

4. ATP + Sulfate <=> Diphosphate + Adenylyl sulfate, EC 2.7.7.4
   ATP + Sulfate <-> Diphosphate + Adenylyl sulfate  (inside)
   Genes: TGME49_282230

5. Thiosulfate + Cyanide ion <=> Sulfite + Thiocyanate, EC 2.8.1.1
   Thiosulfate + Cyanide ion <-> Sulfite + Thiocyanate  (inside)
   Genes: TGME49_314422

6. Sulfite + Oxygen + H2O <=> Sulfate + Hydrogen peroxide, EC 1.8.3.1
   H2O + Oxygen + Sulfite <-> Sulfate + Hydrogen peroxide  (inside)
   Genes: TGME49_295720

Genes: TGME49_312930, TGME49_295720, TGME49_223672, TGME49_314422, TGME49_259180, TGME49_278910, TGME49_282230